Biotin metabolism in Mycobacterium abscessus (strain ATCC 19977 / DSM 44196)
Subsystem of Path2Models BMID000000140460, a genome-scale metabolic model of Mycobacterium abscessus (strain ATCC 19977 / DSM 44196). It holds 13 reactions and 16 genes.
The model assigns no subsystems; reactions are grouped by the KEGG pathway of their KEGG reaction, so a group may be only a fragment of its pathway. Arrows are two-way because the pipeline did not curate directions.

1. Biotinyl-5'-AMP:apo-[carboxylase] ligase (AMP-forming) (MNXR48741_i), EC 6.3.4.10, 6.3.4.11, 6.3.4.15, 6.3.4.9
   H(+) + AMP + Holo-[carboxylase] <=> biotinyl-5'-AMP + Apo-[carboxylase]  (intracellular)
   Genes: MAB_RS18385 [MAB_3626c]
   KEGG R05145

2. biotin:CoA ligase (AMP-forming) (MNXR934_i), EC 6.2.1.11, 6.3.4.10, 6.3.4.11, 6.3.4.15, 6.3.4.9
   H(+) + ATP + biotin <=> diphosphate(3-) + biotinyl-5'-AMP  (intracellular)
   Genes: MAB_RS18385 [MAB_3626c]
   KEGG R01074

3. 6-Carboxyhyxanoate:CoA ligase (AMP-forming) (MNXR1141_i), EC 6.2.1.14
   diphosphate(3-) + AMP + pimeloyl-CoA(5-) <=> CoA + pimelate(2-) + ATP  (intracellular)
   Genes: MetaCyc_GJTG_2701_MONOMER
   KEGG R03209

4. dethiobiotin:sulfur sulfurtransferase (MNXR59220_i), EC 2.8.1.6
   2 H(+) + dethiobiotin(1-) + 2 S-adenosyl-L-methionine + 2 e(-) + a sulfur acceptor <=> biotin + 2 5'-deoxyadenosine + 2 L-methionine zwitterion  (intracellular)
   Genes: bioB [MAB_2684c]
   KEGG R01078

5. Biotin sulfoxide reductase (MNXR26768_i), EC 1.-.-.-
   H2O + biotin + NADP(+) <=> H(+) + biotinate sulfoxide + NADPH  (intracellular)
   Genes: MAB_RS15425 [MAB_3041]
   KEGG R10127

6. 7,8-Diaminononanoate:carbon-dioxide cyclo-ligase (MNXR1455_i), EC 6.3.3.3
   3 H(+) + dethiobiotin(1-) + ADP + phosphate <=> 7,8-diaminononanoate cation + CO(2) + ATP  (intracellular)
   Genes: bioD [MAB_2686c] or MetaCyc_GJTG_2700_MONOMER
   KEGG R03182

7. 6-Carboxyhexanoyl-CoA:L-alanine C-carboxyhexanoyltransferase (decarboxylating) (MNXR733_i), EC 2.3.1.47
   H(+) + L-alanine zwitterion + pimeloyl-CoA(5-) <=> 8-amino-7-oxononanoic acid zwitterion + CoA + CO(2)  (intracellular)
   Genes: MAB_RS13640 [MAB_2687c] or MetaCyc_GJTG_2701_MONOMER
   KEGG R03210

8. S-Adenosyl-L-methionine:8-amino-7-oxononanoate aminotransferase (MNXR700_i), EC 2.6.1.62
   8-amino-7-oxononanoic acid zwitterion + S-adenosyl-L-methionine <=> 7,8-diaminononanoate cation + S-adenosyl-4-methylthio-2-oxobutanoate  (intracellular)
   Genes: MAB_RS13645 [MAB_2688c] or MetaCyc_GJTG_2702_MONOMER
   KEGG R03231

9. RXN-11484.c (MNXR61376_i), EC 2.3.1.47
   8-amino-7-oxononanoic acid zwitterion + CO(2) + holo-[acyl-carrier protein] <=> Pimelyl-[acyl-carrier protein] + L-alanine zwitterion  (intracellular)
   Genes: MAB_RS13640 [MAB_2687c]
   KEGG R10124

10. glutaryl-[acp]-methyl-ester:malonyl-[acyl-carrier protein] C-acyltransferase (decarboxylating) (MNXR61371_i), EC 2.3.1.179, 2.3.1.41
   CO(2) + holo-[acyl-carrier protein] + 3-Ketopimeloyl-[acp] methyl ester <=> carboxyacetyl-[acyl-carrier protein] + Glutaryl-[acp] methyl ester  (intracellular)
   Genes: MAB_RS10380 [MAB_2028] or MAB_RS10390 [MAB_2030]
   KEGG R10119

11. malonyl-[acyl-carrier protein]-methyl-ester:malonyl-[acyl-carrier protein] C-acyltransferase (MNXR61367_i), EC 2.3.1.179, 2.3.1.41
   CO(2) + holo-[acyl-carrier protein] + 3-Ketoglutaryl-[acp] methyl ester <=> carboxyacetyl-[acyl-carrier protein] + Malonyl-[acp] methyl ester  (intracellular)
   Genes: MAB_RS10380 [MAB_2028] or MAB_RS10390 [MAB_2030]
   KEGG R10115

12. 3-hydroxyglutaryl-[acp]-methyl-ester:NADP+ oxidoreductase (MNXR61368_i), EC 1.1.1.100
   H(+) + NADPH + 3-Ketoglutaryl-[acp] methyl ester <=> NADP(+) + 3-Hydroxyglutaryl-[acp] methyl ester  (intracellular)
   Genes: ipdF [MAB_0598] or fabG [MAB_0952] or MAB_RS10400 [MAB_2032] or MAB_RS21070 [MAB_4156c] or MAB_RS22505 [MAB_4443]
   KEGG R10116

13. 3-hydroxypimeloyl-[acp]-methyl-ester:NADP+ oxidoreductase (MNXR61372_i), EC 1.1.1.100
   H(+) + NADPH + 3-Ketopimeloyl-[acp] methyl ester <=> NADP(+) + 3-Hydroxypimeloyl-[acp] methyl ester  (intracellular)
   Genes: ipdF [MAB_0598] or fabG [MAB_0952] or MAB_RS10400 [MAB_2032] or MAB_RS21070 [MAB_4156c] or MAB_RS22505 [MAB_4443]
   KEGG R10120